One subsystem of Pantoea.dispersa_25_model (LanCong07/maize), a genome-scale metabolic model of Pantoea dispersa: 12 reactions.
The model file names no subsystems; reactions are grouped by the subsystem or pathway that their identifiers have in BiGG, VMH, KEGG or MetaCyc, so a group may be only a fragment of its pathway.

1. Benzoate transport (diffusion)
   Benzoate [extracellular space] ⇌ Benzoate [cytosol]
   Genes: none (spontaneous)

2. CO2 transporter via diffusion
   CO2 [extracellular space] ⇌ CO2 [cytosol]
   Genes: none (spontaneous)

3. L cysteine reversible transport via proton symport
   L-Cysteine [extracellular space] + H+ [extracellular space] → L-Cysteine [cytosol] + H+ [cytosol]

4. H2O transport via diffusion
   H2O [extracellular space] ⇌ H2O [cytosol]
   Genes: none (spontaneous)

5. Nmntp
   H+ [extracellular space] + NMN [extracellular space] → H+ [cytosol] + NMN [cytosol]

6. Pantothenate reversible transport via proton symport
   H+ [extracellular space] + (R)-Pantothenate [extracellular space] → H+ [cytosol] + (R)-Pantothenate [cytosol]

7. L proline reversible transport via proton symport
   H+ [extracellular space] + L-Proline [extracellular space] → H+ [cytosol] + L-Proline [cytosol]

Boundary reactions, extracellular space, both ways: Ethanol; Nicotinate; O2; Octadecenoate (n-C18:1); L-Homoserine.

Subsystem: Transport, extracellular